A KEGG organism pathway
Organism: Poecilia formosa (Amazon molly) (Eukaryotes > Animals > Fishes > other Teleostei)
Genes are placed on KEGG's reference pathway by orthology. The organism may not use every step.

Reaction sequence 1:
1) Glycerone phosphate <=> D-Glyceraldehyde 3-phosphate. D-Glyceraldehyde 3-phosphate <=> Glycerone phosphate (R01015, EC 5.3.1.1). Catalysed by triosephosphate isomerase (TIM): tpi1b (103136760), 103146451.
2) D-Glyceraldehyde 3-phosphate <=> 3-Phospho-D-glyceroyl phosphate. D-Glyceraldehyde 3-phosphate + Orthophosphate + NAD+ <=> 3-Phospho-D-glyceroyl phosphate + NADH + H+ (R01061, EC 1.2.1.12). Catalysed by glyceraldehyde 3-phosphate dehydrogenase (phosphorylating): gapdh (103136734), 103146444.
3) 3-Phospho-D-glyceroyl phosphate <=> 3-Phospho-D-glycerate. ATP + 3-Phospho-D-glycerate <=> ADP + 3-Phospho-D-glyceroyl phosphate (R01512, EC 2.7.2.3). Catalysed by phosphoglycerate kinase: pgk1 (103131183).
4) 3-Phospho-D-glycerate <=> 2-Phospho-D-glycerate. 2-Phospho-D-glycerate <=> 3-Phospho-D-glycerate (R01518, EC 5.4.2.11). Catalysed by 2,3-bisphosphoglycerate-dependent phosphoglycerate mutase: 103145749, 103145750, 103147706, pgam1b (103150558).
5) 2-Phospho-D-glycerate <=> Phosphoenolpyruvate. 2-Phospho-D-glycerate <=> Phosphoenolpyruvate + H2O (R00658, EC 4.2.1.11). Catalysed by enolase 1/2/3: eno3 (103129607), eno2 (103136757), eno1b (103137853), 103146450, eno1a (103151087); enolase 4: eno4 (103155801).
6) Phosphoenolpyruvate => Pyruvate. ATP + Pyruvate <=> ADP + Phosphoenolpyruvate (R00200, EC 2.7.1.40). Catalysed by pyruvate kinase: pkmb (103130154), pklr (103136622), pkma (103138114).

Reaction sequence 2:
1) Ammonia => Carbamoyl phosphate. 2 ATP + Ammonia + CO2 + H2O <=> 2 ADP + Orthophosphate + Carbamoyl phosphate (R00149, EC 6.3.4.16). Catalysed by carbamoyl-phosphate synthase (ammonia): cps1 (103141450).
2) Carbamoyl phosphate + L-Ornithine => L-Citrulline. Carbamoyl phosphate + L-Ornithine <=> Orthophosphate + L-Citrulline (R01398, EC 2.1.3.3). Catalysed by ornithine carbamoyltransferase: otc (103140311), 103140313.
3) L-Citrulline + L-Aspartate => N-(L-Arginino)succinate. ATP + L-Citrulline + L-Aspartate <=> AMP + Diphosphate + N-(L-Arginino)succinate (R01954, EC 6.3.4.5). Catalysed by argininosuccinate synthase: ass1 (103149880).
4) N-(L-Arginino)succinate => L-Arginine + Fumarate. N-(L-Arginino)succinate <=> Fumarate + L-Arginine (R01086, EC 4.3.2.1). Catalysed by argininosuccinate lyase: asl (103139135).
5) L-Arginine => L-Ornithine + Urea. L-Arginine + H2O <=> L-Ornithine + Urea (R00551, EC 3.5.3.1). Catalysed by arginase: arg2 (103144767), arg1 (103147081).

Reaction sequence 3:
1) D-Fructose 6-phosphate + D-Glyceraldehyde 3-phosphate <=> D-Erythrose 4-phosphate + D-Xylulose 5-phosphate (R01067, EC 2.2.1.1). Catalysed by transketolase: 103138147, tktb (103149648), tkt (103156031).
2) D-Erythrose 4-phosphate + D-Fructose 6-phosphate <=> Sedoheptulose 7-phosphate + D-Glyceraldehyde 3-phosphate. Sedoheptulose 7-phosphate + D-Glyceraldehyde 3-phosphate <=> D-Erythrose 4-phosphate + D-Fructose 6-phosphate (R08575, EC 2.2.1.2). Catalysed by transaldolase: taldo1 (103149695).
3) Sedoheptulose 7-phosphate + D-Glyceraldehyde 3-phosphate <=> D-Ribose 5-phosphate + D-Xylulose 5-phosphate (R01641, EC 2.2.1.1). Catalysed by transketolase: 103138147, tktb, tkt.
4) D-Xylulose 5-phosphate <=> D-Ribulose 5-phosphate. D-Ribulose 5-phosphate <=> D-Xylulose 5-phosphate (R01529, EC 5.1.3.1). Catalysed by ribulose-phosphate 3-epimerase: rpe (103134215).
5) D-Ribulose 5-phosphate <=> D-Ribose 5-phosphate. D-Ribose 5-phosphate <=> D-Ribulose 5-phosphate (R01056, EC 5.3.1.6). Catalysed by ribose 5-phosphate isomerase A: rpia (103149416).

Reaction sequence 4:
1) Oxaloacetate + Acetyl-CoA => Citrate. Citrate + CoA <=> Acetyl-CoA + H2O + Oxaloacetate (R00351, EC 2.3.3.1). Catalysed by citrate synthase: cs (103139138).
2) Citrate => Isocitrate. Citrate <=> cis-Aconitate + H2O (R01325, EC 4.2.1.3). Catalysed by aconitate hydratase: aco1 (103132151), aco2 (103143296), aco2 (103153419). Then: Isocitrate <=> cis-Aconitate + H2O (R01900, EC 4.2.1.3). Catalysed by aconitate hydratase: aco1, aco2. Alternatively: Citrate <=> Isocitrate (R01324, EC 4.2.1.3). Catalysed by aconitate hydratase: aco1, aco2.
3) Isocitrate => 2-Oxoglutarate. Isocitrate + NADP+ <=> Oxalosuccinate + NADPH + H+ (R01899, EC 1.1.1.42). Catalysed by isocitrate dehydrogenase: 103135997, idh2 (103147849), idh1 (103156578). Then: Oxalosuccinate <=> 2-Oxoglutarate + CO2 (R00268, EC 1.1.1.42). Catalysed by isocitrate dehydrogenase: 103135997, idh2, idh1. Alternatively: Isocitrate + NADP+ <=> 2-Oxoglutarate + CO2 + NADPH + H+ (R00267, EC 1.1.1.42). Catalysed by isocitrate dehydrogenase: 103135997, idh2, idh1. Alternatively: Isocitrate + NAD+ <=> 2-Oxoglutarate + CO2 + NADH + H+ (R00709, EC 1.1.1.41). Catalysed by isocitrate dehydrogenase (NAD+): 103129407, idh3b (103139599), idh3g (103141159), idh3a (103141234).

Reaction sequence 5:
1) 3-Phospho-D-glycerate <=> 3-Phosphonooxypyruvate. 3-Phospho-D-glycerate + NAD+ <=> 3-Phosphonooxypyruvate + NADH + H+ (R01513, EC 1.1.1.95). Catalysed by D-3-phosphoglycerate dehydrogenase / 2-oxoglutarate reductase: phgdh (103134273).
2) 3-Phosphonooxypyruvate <=> O-Phospho-L-serine. O-Phospho-L-serine + 2-Oxoglutarate <=> 3-Phosphonooxypyruvate + L-Glutamate (R04173, EC 2.6.1.52). Catalysed by phosphoserine aminotransferase: psat1 (103142033).
3) O-Phospho-L-serine => L-Serine. O-Phospho-L-serine + H2O <=> L-Serine + Orthophosphate (R00582, EC 3.1.3.3). Catalysed by phosphoserine phosphatase: psph (103155200).

Reaction sequence 6:
1) L-Glutamate => L-Glutamyl 5-phosphate. ATP + L-Glutamate <=> ADP + L-Glutamyl 5-phosphate (R00239, EC 2.7.2.11). Catalysed by delta-1-pyrroline-5-carboxylate synthetase: 103137633, aldh18a1 (103142267).
2) L-Glutamyl 5-phosphate => L-Glutamate 5-semialdehyde. L-Glutamate 5-semialdehyde + Orthophosphate + NADP+ <=> L-Glutamyl 5-phosphate + NADPH + H+ (R03313, EC 1.2.1.41). Catalysed by delta-1-pyrroline-5-carboxylate synthetase: 103137633, aldh18a1.
3) L-Glutamate 5-semialdehyde => (S)-1-Pyrroline-5-carboxylate. L-Glutamate 5-semialdehyde <=> (S)-1-Pyrroline-5-carboxylate + H2O (R03314). Non-enzymatic.
4) (S)-1-Pyrroline-5-carboxylate => L-Proline. L-Proline + NADP+ <=> (S)-1-Pyrroline-5-carboxylate + NADPH + H+ (R01251, EC 1.5.1.2). Catalysed by pyrroline-5-carboxylate reductase: pycr1a (103140969), pycr1b (103150509), pycr3 (103151104).

Reaction sequence 7:
1) L-Serine + L-Homocysteine => L-Cystathionine. L-Serine + L-Homocysteine <=> L-Cystathionine + H2O (R01290, EC 4.2.1.22). Catalysed by cystathionine beta-synthase: 103132488, cbsb (103140297), 103147202.
2) L-Cystathionine => L-Cysteine. L-Cystathionine + H2O <=> L-Cysteine + Ammonia + 2-Oxobutanoate (R01001, EC 4.4.1.1). Catalysed by cystathionine gamma-lyase: cth (103130688).

Further reactions:
  3-Methyl-2-oxobutanoic acid <=> L-Valine. L-Valine + 2-Oxoglutarate <=> 3-Methyl-2-oxobutanoic acid + L-Glutamate (R01214, EC 2.6.1.42). Catalysed by branched-chain amino acid aminotransferase: bcat2 (103144934), bcat1 (103155718).
  (S)-3-Methyl-2-oxopentanoic acid <=> L-Isoleucine. L-Isoleucine + 2-Oxoglutarate <=> (S)-3-Methyl-2-oxopentanoic acid + L-Glutamate (R02199, EC 2.6.1.42). Catalysed by branched-chain amino acid aminotransferase: bcat2, bcat1.
  L-Homocysteine => L-Methionine. 5-Methyltetrahydrofolate + L-Homocysteine <=> Tetrahydrofolate + L-Methionine (R00946, EC 2.1.1.13). Catalysed by 5-methyltetrahydrofolate--homocysteine methyltransferase: mtr (103154332).
  L-Glutamate => N-Acetyl-L-glutamate. Acetyl-CoA + L-Glutamate <=> CoA + N-Acetyl-L-glutamate (R00259, EC 2.3.1.1). Catalysed by N-acetylglutamate synthase: nags (103149229).
  L-Threonine => 2-Oxobutanoate. L-Threonine <=> 2-Oxobutanoate + Ammonia (R00996, EC 4.3.1.19). Catalysed by threonine dehydratase: 103148144; L-serine/L-threonine ammonia-lyase: sds (103147156), sdsl (103154191).
  L-Methionine => S-Adenosyl-L-methionine. Orthophosphate + Diphosphate + S-Adenosyl-L-methionine <=> ATP + L-Methionine + H2O (R00177, EC 2.5.1.6). Catalysed by S-adenosylmethionine synthetase: mat2b (103141060), mat1a (103147722), mat2aa (103148532), mat2al (103151012), 103151851, 103151854.
  N-Acetylornithine => L-Ornithine. N-Acetylornithine + H2O <=> Acetate + L-Ornithine (R00669, EC 3.5.1.14). Catalysed by aminoacylase: acy1 (103137960).
  D-Fructose 6-phosphate <=> D-Fructose 1,6-bisphosphate. ATP + D-Fructose 6-phosphate <=> ADP + D-Fructose 1,6-bisphosphate (R00756, EC 2.7.1.11). Catalysed by 6-phosphofructokinase 1: 103137958, 103138027, pfkma (103141185), pfkpa (103143367), pfkmb (103147648), pfkla (103155779).
  D-Fructose 1,6-bisphosphate <=> D-Glyceraldehyde 3-phosphate. D-Fructose 1,6-bisphosphate <=> Glycerone phosphate + D-Glyceraldehyde 3-phosphate (R01068, EC 4.1.2.13). Catalysed by fructose-bisphosphate aldolase, class I: aldob (103135503), aldocb (103140917), 103148544, 103148562, aldoab (103152327).
  Phenylpyruvate => L-Phenylalanine. L-Phenylalanine + 2-Oxoglutarate <=> Phenylpyruvate + L-Glutamate (R00694, EC 2.6.1.1). Catalysed by aspartate aminotransferase, cytoplasmic: got1 (103152216), 103154486; aspartate aminotransferase, mitochondrial: got2b (103136591).
  3-(4-Hydroxyphenyl)pyruvate => L-Tyrosine. L-Tyrosine + 2-Oxoglutarate <=> 3-(4-Hydroxyphenyl)pyruvate + L-Glutamate (R00734, EC 2.6.1.1). Catalysed by aspartate aminotransferase, cytoplasmic: got1, 103154486; aspartate aminotransferase, mitochondrial: got2b.
  D-Ribose 5-phosphate => 5-Phospho-alpha-D-ribose 1-diphosphate. ATP + D-Ribose 5-phosphate <=> AMP + 5-Phospho-alpha-D-ribose 1-diphosphate (R01049, EC 2.7.6.1). Catalysed by ribose-phosphate pyrophosphokinase: prps1b (103135621), prps2 (103151924).
  Pyruvate => Oxaloacetate. ATP + Pyruvate + HCO3- <=> ADP + Orthophosphate + Oxaloacetate (R00344, EC 6.4.1.1). Catalysed by pyruvate carboxylase: pcxb (103129512).
  L-Aspartate <=> Oxaloacetate. L-Aspartate + 2-Oxoglutarate <=> Oxaloacetate + L-Glutamate (R00355, EC 2.6.1.1). Catalysed by aspartate aminotransferase, cytoplasmic: got1, 103154486; aspartate aminotransferase, mitochondrial: got2b.
  L-Aspartate => L-Asparagine. ATP + L-Aspartate + L-Glutamine + H2O <=> AMP + Diphosphate + L-Asparagine + L-Glutamate (R00578, EC 6.3.5.4). Catalysed by asparagine synthase (glutamine-hydrolysing): asns (103142403).
  L-Glutamate => L-Glutamine. ATP + L-Glutamate + Ammonia <=> ADP + Orthophosphate + L-Glutamine (R00253, EC 6.3.1.2). Catalysed by glutamine synthetase: glulb (103139834), 103143039, 103155549, 103155550.
  L-Threonine <=> Glycine. L-Threonine <=> Glycine + Acetaldehyde (R00751, EC 4.1.2.48). Catalysed by threonine aldolase: tha1 (103145152).
  Glycine <=> L-Serine. 5,10-Methylenetetrahydrofolate + Glycine + H2O <=> Tetrahydrofolate + L-Serine (R00945, EC 2.1.2.1). Catalysed by glycine hydroxymethyltransferase: shmt2 (103135662), 103139013, shmt1 (103153434), 103153435.
  L-Serine => Pyruvate. L-Serine <=> Pyruvate + Ammonia (R00220, EC 4.3.1.17, 4.3.1.19). Catalysed by threonine dehydratase: 103148144; L-serine/L-threonine ammonia-lyase: sds, sdsl.
  2-Oxoglutarate <=> L-Glutamate. L-Alanine + 2-Oxoglutarate <=> Pyruvate + L-Glutamate (R00258, EC 2.6.1.2). Catalysed by alanine transaminase: 103129718, 103129728, 103129749, si:ch211-217a12.1 (103135238), gpt (103135722), 103135798.
  (S)-1-Pyrroline-5-carboxylate => L-Proline. L-Proline + NAD+ <=> (S)-1-Pyrroline-5-carboxylate + NADH + H+ (R01248, EC 1.5.1.2). Catalysed by pyrroline-5-carboxylate reductase: pycr1a, pycr1b, pycr3.
  L-Phenylalanine => L-Tyrosine. Tetrahydrobiopterin + L-Phenylalanine + Oxygen <=> Dihydrobiopterin + L-Tyrosine + H2O (R01795, EC 1.14.16.1). Catalysed by phenylalanine-4-hydroxylase: pah (103140263).
  L-Leucine <=> 4-Methyl-2-oxopentanoate. L-Leucine + 2-Oxoglutarate <=> 4-Methyl-2-oxopentanoate + L-Glutamate (R01090, EC 2.6.1.42). Catalysed by branched-chain amino acid aminotransferase: bcat2, bcat1.

The pathway described above: Biosynthesis of amino acids - Poecilia formosa (Amazon molly)
KEGG pathway pfor01230
Class: Pathway map

This map presents a modular architecture of the biosynthesis pathways of twenty amino acids, which may be viewed as consisting of the core part and its extensions. The core part is the KEGG module for conversion of three-carbon compounds from glyceraldehyde-3P to pyruvate, together with the pathways around serine and glycine. This KEGG module is the most conserved one in the KEGG MODULE database and is found in almost all the completely sequenced genomes. The extensions are the pathways containing the reaction modules RM001, RM033, RM032, and RM002 for biosynthesis of branched-chain amino acids (left) and basic amino acids (bottom), and the pathways for biosynthesis of histidine and aromatic amino acids (top right). It is interesting to note that the so-called essential amino acids that cannot be synthesized in human and other organisms generally appear in these extensions. Furthermore, the bottom extension of basic amino acids appears to be most divergent containing multiple pathways for lysine biosynthesis and multiple gene sets for arginine biosynthesis.

Modules complete in this genome:
  Serine biosynthesis, glycerate-3P => serine (M00020)
  Urea cycle (M00029)
  Cysteine biosynthesis, homocysteine + serine => cysteine (M00338)
  Citrate cycle, first carbon oxidation, oxaloacetate => 2-oxoglutarate (M00010)
  Glycolysis, core module involving three-carbon compounds (M00002)
  PRPP biosynthesis, ribose-5P => PRPP (M00005)
  Pentose phosphate pathway, non-oxidative phase, fructose-6P => ribose-5P (M00007)
  Proline biosynthesis, glutamate => proline (M00015)
  Arginine biosynthesis, ornithine => arginine (M00844)
